VITAMIN A METABOLISM in an organism or community that the file does not name
Subsystem of BC02_66 (blhansen/GEM_method_review), a genome-scale metabolic model of an organism or community that the file does not name. It holds 3 reactions and 1 gene.
The model file names no subsystems; reactions are grouped by the subsystem or pathway that their identifiers have in BiGG, VMH, KEGG or MetaCyc, so a group may be only a fragment of its pathway.

1. beta-Carotene dioxygenase (BCDO), EC 1.13.11.63, 1.14.99.36
   beta-carotene + dioxygen -> 2 All-trans-Retinal  (cytoplasm)
   Genes: HGNC:13815

2. retinal dehydrogenase (NADPH) (RADH2)
   H2O + NADP(3-) + All-trans-Retinal -> 2 H+ + NADPH(4-) + all-trans-retinoate  (cytoplasm)

3. 4-oxo-retinoic acid formation (oxidation) (ORETNF)
   dioxygen + 2 all-trans-retinoate -> 4 H+ + 2 4-oxo-retinoic acid  (cytoplasm)